p-thermo_repair (HaijiaoShi/BIM): 00260 - Glycine, serine and threonine metabolism
Organism: an organism or community that the file does not name
34 reactions and 52 genes.

reaction | equation | compartment | EC | gene rule | PMID
ASPK: ATP:L-aspartate 4-phosphotransferase | L-Aspartate + ATP + H+ <=> 4-Phospho-L-aspartate + ADP | cytosol | 2.7.2.4 | RTMO04172 or RTMO04980 or RTMO04534 | -
ASAD: L-Aspartate-4-semialdehyde:NADP+ oxidoreductase (phosphorylating) | 4-Phospho-L-aspartate + NADPH <=> L-Aspartate + NADP+ + Orthophosphate | cytosol | 1.2.1.11 | RTMO04535 | -
HSDy: L-homoserine:NADP+ oxidoreductase | L-Aspartate + H+ + NADPH <=> L-Homoserine + NADP+ | cytosol | 1.1.1.3 | RTMO03095 | -
HSK: ATP:L-homoserine O-phosphotransferase | ATP + L-Homoserine => ADP + O-Phospho-L-homoserine | cytosol | 2.7.1.39 | RTMO03097 | -
THRS: O-phospho-L-homoserine phosphate-lyase (adding water | H2O + O-Phospho-L-homoserine => H+ + Orthophosphate + L-Threonine | cytosol | 4.2.3.1 | RTMO03252 or RTMO03096 | -
TAL: L-threonine ammonia-lyase (2-oxobutanoate-forming) | L-Threonine => 2-Oxobutanoate + Ammonium | cytosol | 4.3.1.19 | RTMO03186 or RTMO00786 or RTMO02095 or RTMO05351 | -
ALCD2x: Alcohol dehydrogenase (ethanol) | Acetaldehyde + H+ + NADH <=> Ethanol + NAD+ | cytosol | 1.1.1.1 | RTMO01820 or RTMO03537 or RTMO02838 or RTMO02777 or RTMO01391 or RTMO00469 or RTMO00911 or RTMO02626 or RTMO01824 | -
CYSTGL: L-cystathionine cysteine-lyase (deaminating | L-Cystathionine + H2O => 2-Oxobutanoate + L-Cysteine + Ammonium | cytosol | 4.4.1.1 | RTMO04263 | -
HPYRRx: D-Glycerate:NAD+ 2-oxidoreductase | H+ + Hydroxypyruvate + NADH => D-Glycerate + NAD+ | cytosol | 1.1.1.29, 1.1.1.81 | RTMO03094 | -
GLYCK: ATP:(R)-glycerate 3-phosphotransferase | ATP + D-Glycerate => 3-Phospho-D-glycerate + ADP | cytosol | 2.7.1.31 | RTMO02852 or RTMO00257 | -
PGCD: 3-Phospho-D-glycerate:NAD+ 2-oxidoreductase | 3-Phospho-D-glycerate + NAD+ => 3-Phosphonooxypyruvate + H+ + NADH | cytosol | 1.1.1.95 | RTMO00769 or RTMO01865 or RTMO01320 or RTMO00568 | -
PSERT: 3-Phosphoserine:2-oxoglutarate aminotransferase | 3-Phosphonooxypyruvate + L-Glutamate => 2-Oxoglutarate + phosphoserine | cytosol | 2.6.1.52 | RTMO04186 | -
PSP_L: O-phospho-L-serine phosphohydrolase | H2O + phosphoserine => H+ + Orthophosphate + L-Serine | cytosol | 3.1.3.3 | RTMO03484 | -
SERD_L: L-serine ammonia-lyase | L-Serine => Ammonium + Pyruvate | cytosol | 4.3.1.17 | RTMO03186 or RTMO00786 or RTMO03180 or RTMO03181 or RTMO02095 or RTMO05351 | -
SERHL: L-serine hydro-lyase | L-Serine => Dehydroalanine + H2O | cytosol | 4.3.1.17 | RTMO03180 or RTMO03181 | -
2AMACHYD: 2-Aminoacrylate aminohydrolase | Dehydroalanine + H2O => Ammonium + Pyruvate | cytosol | 4.3.1.17 | RTMO03180 or RTMO03181 | -
GHMT: 5,10-Methylenetetrahydrofolate:glycine hydroxymethyltransferase | L-Serine + Tetrahydrofolate <=> Glycine + H2O + 5,10-Methylenetetrahydrofolate | cytosol | 2.1.2.1 | RTMO1234 | -
ALASm: succinyl-CoA:glycine C-succinyltransferase (decarboxylating) | Glycine + H+ + Succinyl-CoA => 5-Aminolevulinate + CO2 + CoA | cytosol | 2.3.1.37 | RTMO01321 | -
GLYCL: glycine synthase | Glycine + NAD+ + Tetrahydrofolate => CO2 + 5,10-Methylenetetrahydrofolate + NADH + Ammonium | cytosol | 1.4.4.2, 1.8.1.4, 2.1.2.10 | RTMO00135 or RTMO01152 or RTMO00827 or RTMO00049 or RTMO00047 or RTMO00046 | -
GCCa: glycine:lipoylprotein oxidoreductase (decarboxylating and acceptor-aminomethylating) | Glycine + Lipoylprotein => S8-aminomethyldihydrolipoylprotein + CO2 | cytosol | 1.4.4.2 | RTMO00046 or RTMO00047 | -
GCCb: S-aminomethyldihydrolipoylprotein:(6S)-tetrahydrofolate aminomethyltransferase (ammonia-forming) | S8-aminomethyldihydrolipoylprotein + H+ + Tetrahydrofolate => Dihydrolipoylprotein + 5,10-Methylenetetrahydrofolate + Ammonium | cytosol | 2.1.2.10 | RTMO00049 | -
GCCc: dihydrolipoylprotein:NAD+ oxidoreductase | Dihydrolipoylprotein + NAD+ => H+ + Lipoylprotein + NADH | cytosol | 1.8.1.4 | RTMO00135 or RTMO01152 or RTMO00827 | -
CDPDAGPT: CDP-diacylglycerol:L-serine 3-phosphatidyltransferase | CDP-1,2-diacylglycerol + H+ + L-Serine => CMP + Phosphatidylserine | cytosol | 2.7.8.8 | RTMO05123 or RTMO04923 | -
TRPS1: L-serine hydro-lyase [adding 1-C-(indol-3-yl)glycerol 3-phosphate | Indoleglycerol + L-Serine => Glyceraldehyde 3-phosphate + H2O + L-Tryptophan | cytosol | 4.2.1.20 | RTMO03793 or RTMO03794 | -
PGM: D-phosphoglycerate 2,3-phosphomutase | 2-Phospho-D-glycerate <=> 3-Phospho-D-glycerate | cytosol | 5.4.2.1, 5.4.2.11, 5.4.2.12 | RTMO02320 | -
GLYCK2: ATP:(R)-glycerate 2-phosphotransferase | ATP + D-Glycerate => 2-Phospho-D-glycerate + ADP | cytosol | 2.7.1.31, 2.7.1.165 | RTMO00724 or RTMO02852 or RTMO05107 or RTMO00257 | -
HPYRRy: D-Glycerate:NADP+ 2-oxidoreductase | H+ + Hydroxypyruvate + NADPH => D-Glycerate + NADP+ | cytosol | 1.1.1.81 | RTMO03094 | -
FOMETRi: S-Aminomethyldihydrolipoylprotein:(6S)-tetrahydrofolate aminomethyltransferase (ammonia-forming) | 5-Formyltetrahydrofolate + H+ => H2O + 5,10-Methenyltetrahydrofolate | cytosol | 2.1.2.10 | RTMO00049 | -
SELMELY: Selenomethionine methanethiol-lyase (deaminating) | H2O + L-Selenomethionine => 2-Oxobutanoate + Methaneselenol + Ammonium | cytosol | 4.4.1.1, 4.4.1.11 | RTMO01990 or RTMO04263 or RTMO03255 | -
SELCYSTGL: Selenocystathionine Lysteine-lyase (deaminating) | H2O + L-Selenocystathionine => 2-Oxobutanoate + Ammonium + L-Selenocysteine | cytosol | 4.4.1.1 | RTMO04263 | -
EN6LYOR: enzyme N6-(dihydrolipoyl)lysine:NAD+ oxidoreductase | Dihydrolipoamide-E + NAD+ <=> H+ + Enzyme N6-(lipoyl)lysine + NADH | cytosol | 1.8.1.4 | RTMO00135 or RTMO00827 or RTMO01152 | -
CHOLD: Choline dehydrogenase | Choline + NAD+ => Betaine aldehyde + H+ + NADH | cytosol | 1.1.1.-, 1.1.1.1 | RTMO03537 or RTMO01391 or RTMO00911 or RTMO02777 or RTMO00469 or RTMO02838 or RTMO02626 or RTMO01824 or RTMO01820 | -
BETALDHx: Betaine-aldehyde dehydrogenase | Betaine aldehyde + H2O + NAD+ => Glycine betaine + 2 H+ + NADH | cytosol | 1.2.1.8 | RTMO06080 | -
BETALDHy: Betaine-aldehyde dehydrogenase | Betaine aldehyde + H2O + NADP+ => Glycine betaine + 2 H+ + NADPH | cytosol | 1.2.1.8 | RTMO06081 | -